Alternate Carbon, Levulinate Metabolism in an organism or community that the file does not name
Subsystem of SRR9206320.asm1 (Gibbons-Lab/2021_microbiome_course_data), a genome-scale metabolic model of an organism or community that the file does not name. It holds 7 reactions and 2 genes.
The model file names no subsystems; reactions are grouped by the subsystem or pathway that their identifiers have in BiGG, VMH, KEGG or MetaCyc, so a group may be only a fragment of its pathway.

reaction | equation | compartment | EC | gene rule | PMID
Levulinate CoA ligase | 4 Oxopentanoate + ATP + Coenzyme A -> 4 Oxopentanoyl CoA + AMP + Diphosphate | cytosol | - | k141_156_42 | -
4 Oxopentanoyl CoA 4 dehydrogenase (NAD) | 4 Oxopentanoyl CoA + H+ + Nicotinamide adenine dinucleotide - reduced -> 4 Hydroxypentanoyl CoA + Nicotinamide adenine dinucleotide | cytosol | - | k141_149_100 | -
4 Hydroxypentanoyl CoA kinase | 4 Hydroxypentanoyl CoA + ATP -> 4 Phosphooxypentanoyl CoA + ADP + H+ | cytosol | - | - | -
4 (Phosphooxy pentanoyl CoA mutase | 4 Phosphooxypentanoyl CoA -> 3 Pentenoyl CoA + Phosphate | cytosol | - | - | -
4 (Phosphooxy pentanoyl CoA mutase | 3 Pentenoyl CoA <-> 2 Pentenoyl CoA | cytosol | - | - | -
4 (Phosphooxy pentanoyl CoA mutase | 2 Pentenoyl CoA + H2O -> 3-Hydroxypentoyl-CoA | cytosol | - | - | -
4 Oxopentanoyl CoA 4 dehydrogenase (NADP) | 4 Oxopentanoyl CoA + H+ + Nicotinamide adenine dinucleotide phosphate - reduced -> 4 Hydroxypentanoyl CoA + Nicotinamide adenine dinucleotide phosphate | cytosol | - | k141_149_100 | -